One subsystem of Model Exported from COBRA Toolbox (27410/group-assingment-team-10), a genome-scale metabolic model of Yarrowia lipolytica CLIB122: 17 reactions and 23 genes.

reaction | equation | compartment | EC | gene rule | PMID
1 3 beta glucan synthase | UDPglucose -> 1 3 beta D Glucan + H + UDP | cytoplasm | - | YALI0C01411g and YALI0E21021g | -
glycogen synthase UDPGlc | UDPglucose -> Glycogen + H + UDP | cytoplasm | - | YALI0F18502g | -
glycogen phosphorylase | Glycogen + Phosphate -> D Glucose 1 phosphate | cytoplasm | - | YALI0F04169g | -
glycogen starch synthase | H2O + UDPglucose -> 1 4 alpha D Glucosyl n + H + UDP | cytoplasm | - | YALI0F18502g | -
1 4 alpha glucan branching enzyme | 1 4 alpha D Glucosyl n -> Glycogen + H2O | cytoplasm | - | YALI0C06798g | -
hydroxyacylglutathione hydrolase mitochondrial | H2O + R S Lactoylglutathione -> Reduced_glutathione + H + D_Lactate | mitochondrion | 3.1.2.6 | YALI0D06974g | -
D lactate dehydrogenase mitochondrial | 2 Ferricytochrome_c + D_Lactate -> 2 Ferrocytochrome_c + Pyruvate | mitochondrion | - | YALI0E03212g | -
L Lactate dehydrogenase mitochondrial | 2 Ferricytochrome_c + L_Lactate -> 2 Ferrocytochrome_c + Pyruvate | mitochondrion | - | YALI0E21307g | -
L sorbitol dehydrogenase L sorbose producing | Nicotinamide adenine dinucleotide + L_Sorbitol -> H + Nicotinamide adenine dinucleotide reduced + L_Sorbose | cytoplasm | 1.1.1.14 | YALI0D01738g or YALI0C06171g or YALI0E12463g or YALI0A15147g or YALI0F25003g or YALI0F08129g or YALI0B08404g or YALI0E19921g or YALI0F29623g | -
alpha alpha trehalose phosphate synthase UDP forming | D Glucose 6 phosphate + UDPglucose -> H + alpha alpha Trehalose 6 phosphate + UDP | cytoplasm | 2.4.1.15 | YALI0D14476g and YALI0E14685g and YALI0E31086g | -
trehalose phosphatase | H2O + alpha alpha Trehalose 6 phosphate -> Phosphate + Trehalose | cytoplasm | 3.1.3.12 | YALI0D14476g or YALI0E31086g | -
alpha alpha trehalase | H2O + Trehalose -> 2 D_Glucose | cytoplasm | 3.2.1.28 | YALI0D15598g | -
D sorbitol reductase | D_Glucose + H + Nicotinamide adenine dinucleotide phosphate reduced -> Nicotinamide adenine dinucleotide phosphate + D_Sorbitol | cytoplasm | 1.1.1.19, 1.1.1.2, 1.1.1.21 | YALI0D07634g | - Closed in the default model.
D sorbitol dehydrogenase D fructose producing | Nicotinamide adenine dinucleotide + D_Sorbitol -> D_Fructose + H + Nicotinamide adenine dinucleotide reduced | cytoplasm | 1.1.1.14, 1.1.1.15 | YALI0E12463g | -
alpha alpha trehalase vacuolar | H2O + Trehalose -> 2 D_Glucose | vacuole | 3.2.1.28 | YALI0D15598g | -
hydroxyacylglutathione hydrolase | H2O + R S Lactoylglutathione -> Reduced_glutathione + H + D_Lactate | cytoplasm | 3.1.2.6 | YALI0D06974g | -
lactoylglutathione lyase | Reduced_glutathione + Methylglyoxal -> R S Lactoylglutathione | cytoplasm | 4.4.1.5 | YALI0E24057g | -

Subsystem: Alternate Carbon Metabolism